A KEGG organism pathway
Organism: Arthrobacter sp. 24S4-2 (Prokaryotes > Bacteria > Actinomycetota > Arthrobacter)
Genes are placed on KEGG's reference pathway by orthology. The organism may not use every step.
Only part of this genome's gene assignments is listed here.

Genes:
  FCN77_24850: GNAT family N-acetyltransferase [K13525]
  FCN77_12380: Hsp20 family protein [K13993]

This pathway is Protein processing in endoplasmic reticulum - Arthrobacter sp. 24S4-2.
KEGG pathway artz04141
Class: Genetic Information Processing > Folding, sorting and degradation
